1867846.3 (emmamglass/ProbioticsAndWomensHealth): Fatty acid elongation
Organism: Legionella clemsonensis
21 reactions and 13 genes.
The model file names no subsystems; reactions are grouped by the subsystem or pathway that their identifiers have in BiGG, VMH, KEGG or MetaCyc, so a group may be only a fragment of its pathway.
Gene identifiers with a prefix, such as lpu:LPE509_02125, appear to be sequence matches in KEGG and can belong to other species.

reaction | equation | compartment | EC | gene rule | PMID
rxn06038_c: (3R)-3-Hydroxyacyl-CoA:NADP+ oxidoreductase | (R)-3-Hydroxyacyl-CoA + NADP ⇌ 3-Oxoacyl-CoA + NADPH + H+ | cytosol | 1.1.1.330, 1.1.1.36 | lpu:LPE509_02125 or lcd:clem_01815 or lcd:clem_01820 | -
rxn20503_c: Palmitoyl-Coa Deacylase | H2O + Palmitoyl-CoA → CoA + H+ + Palmitate | cytosol | 3.1.2.2, 3.1.2.22 | cyb:CYB_0112 | -
rxn19982_c: 3-ketoacyl-CoA thiolase | 3-Oxododecanoyl-CoA + CoA ⇌ Acetyl-CoA + Decanoyl-CoA | cytosol | 2.3.1.16 | lcd:clem_06090 | -
rxn19980_c: Acetyl-Coa C-Acyltransferase, Putative / 3-Ketoacyl-Coa Thiolase, Putative | Butyryl-CoA + Acetyl-CoA ⇌ 3-Oxohexanoyl-CoA + CoA | cytosol | 2.3.1.16, 2.3.1.9 | lcd:clem_10985 or lcd:clem_07195 or lcd:clem_10485 or lcd:clem_06090 | -
rxn34734_c: 3-Hydroxyacyl-Coa Dehydrogenase (C6:0) | NADH + H+ + 3-Oxohexanoyl-CoA ⇌ NAD + (S)-Hydroxyhexanoyl-CoA | cytosol | 1.1.1.211, 1.1.1.35 | lcd:clem_07190 or lcd:clem_06085 | -
rxn34728_c: Enoyl-Coa Hydratase (C6:0) | (S)-Hydroxyhexanoyl-CoA ⇌ H2O + (2E)-Hexenoyl-CoA | cytosol | 4.2.1.-, 4.2.1.17, 4.2.1.74 | mcht:MCHIJ_42380 or lcd:clem_08785 or lcd:clem_07190 or dex:HWD60_13890 | -
rxn19979_c: 3-ketoacyl-CoA thiolase | 3-Oxopalmitoyl-CoA + CoA ⇌ Acetyl-CoA + Myristoyl-CoA | cytosol | 2.3.1.155, 2.3.1.16 | lcd:clem_06090 | -
rxn19989_c: Acetyl-Coa C-Acyltransferase, Putative / 3-Ketoacyl-Coa Thiolase, Putative | Acetyl-CoA + Hexanoyl-CoA ⇌ 3-Oxooctanoyl-CoA + CoA | cytosol | 2.3.1.16 | lcd:clem_06090 | -
rxn34735_c: 3-Hydroxyacyl-Coa Dehydrogenase (C8:0) | NADH + H+ + 3-Oxooctanoyl-CoA ⇌ NAD + (S)-Hydroxyoctanoyl-CoA | cytosol | 1.1.1.211, 1.1.1.35 | lcd:clem_07190 or lcd:clem_06085 | -
rxn34729_c: Enoyl-Coa Hydratase (C8:0) | (S)-Hydroxyoctanoyl-CoA ⇌ H2O + (2E)-Octenoyl-CoA | cytosol | 4.2.1.17, 4.2.1.74 | mcht:MCHIJ_42380 or lcd:clem_08785 or lcd:clem_07190 or dex:HWD60_13890 | -
rxn19986_c: 3-ketoacyl-CoA thiolase | 3-Oxotetradecanoyl-CoA + CoA ⇌ Acetyl-CoA + Lauroyl-CoA | cytosol | 2.3.1.16 | lcd:clem_06090 | -
rxn19988_c: 3-ketoacyl-CoA thiolase | 3-Oxodecanoyl-CoA + CoA ⇌ Acetyl-CoA + Octanoyl-CoA | cytosol | 2.3.1.16 | lcd:clem_06090 | -
rxn34737_c: 3-Hydroxyacyl-Coa Dehydrogenase (C12:0) | NADH + H+ + 3-Oxododecanoyl-CoA ⇌ NAD + (S)-3-Hydroxydodecanoyl-CoA | cytosol | 1.1.1.211, 1.1.1.35 | lcd:clem_07190 or lcd:clem_06085 | -
rxn34731_c: Enoyl-Coa Hydratase (C12:0) | (S)-3-Hydroxydodecanoyl-CoA ⇌ H2O + (2E)-Dodecenoyl-CoA | cytosol | 4.2.1.17, 4.2.1.74 | mcht:MCHIJ_42380 or lcd:clem_08785 or lcd:clem_07190 or dex:HWD60_13890 | -
rxn34738_c: 3-Hydroxyacyl-Coa Dehydrogenase (C14:0) | NADH + H+ + 3-Oxotetradecanoyl-CoA ⇌ NAD + (S)-3-Hydroxytetradecanoyl-CoA | cytosol | 1.1.1.211, 1.1.1.35 | lcd:clem_07190 or lcd:clem_06085 | -
rxn34732_c: Enoyl-Coa Hydratase (C14:0) | (S)-3-Hydroxytetradecanoyl-CoA ⇌ H2O + (2E)-Tetradecenoyl-CoA | cytosol | 4.2.1.17, 4.2.1.74 | mcht:MCHIJ_42380 or lcd:clem_08785 or lcd:clem_07190 or dex:HWD60_13890 | -
rxn34739_c: 3-Hydroxyacyl-Coa Dehydrogenase (C16:0) | NADH + H+ + 3-Oxopalmitoyl-CoA ⇌ NAD + (S)-3-Hydroxyhexadecanoyl-CoA | cytosol | 1.1.1.211, 1.1.1.35 | lcd:clem_07190 or lcd:clem_06085 | -
rxn34733_c: Enoyl-Coa Hydratase (C16:0) | (S)-3-Hydroxyhexadecanoyl-CoA ⇌ H2O + (2E)-Hexadecenoyl-CoA | cytosol | 4.2.1.17, 4.2.1.74 | mcht:MCHIJ_42380 or lcd:clem_08785 or lcd:clem_07190 or dex:HWD60_13890 | -
rxn06216_c: (3S)-3-Hydroxyacyl-CoA hydro-lyase | (S)-3-Hydroxyacyl-CoA ⇌ trans-2-Enoyl-CoA + H2O | cytosol | 4.2.1.-, 4.2.1.134, 4.2.1.17 | dex:HWD60_13890 | -
rxn34736_c: 3-Hydroxyacyl-Coa Dehydrogenase (C10:0) | NADH + H+ + 3-Oxodecanoyl-CoA ⇌ NAD + (S)-Hydroxydecanoyl-CoA | cytosol | 1.1.1.211, 1.1.1.35 | lcd:clem_06085 | -
rxn34730_c: Enoyl-Coa Hydratase (C10:0) | (S)-Hydroxydecanoyl-CoA ⇌ H2O + (2E)-Decenoyl-CoA | cytosol | 4.2.1.17, 4.2.1.74 | mcht:MCHIJ_42380 or lcd:clem_08785 or lcd:clem_07190 or dex:HWD60_13890 | -